Methionine Biosynthesis in Acinetobacter baylyi ADP1
Subsystem of Acinetobacter_sp._ADP1_SEED_model (yw595/SEED), a genome-scale metabolic model of Acinetobacter baylyi ADP1. It holds 17 reactions and 17 genes.

1. 5-methyltetrahydrofolate:NAD+ oxidoreductase, EC 1.5.1.20
   NAD + 5-Methyltetrahydrofolate <-> NADH + H+ + 5-10-Methylenetetrahydrofolate  (cytosol)
   Genes: peg.2180

2. 5-methyltetrahydrofolate:NADP+ oxidoreductase, EC 1.5.1.20
   NADP + 5-Methyltetrahydrofolate <-> NADPH + H+ + 5-10-Methylenetetrahydrofolate  (cytosol)
   Genes: peg.2180

3. L-Homoserine:NADP+ oxidoreductase, EC 1.1.1.3
   NADP + L-Homoserine <-> NADPH + H+ + L-Aspartate4-semialdehyde  (cytosol)
   Genes: peg.536

4. serine O-acetyltransferase, EC 2.3.1.30
   Acetyl-CoA + L-Serine -> CoA + O-Acetyl-L-serine  (cytosol)
   Genes: (peg.1402) or (peg.1685) or (peg.1984)

5. O3-Acetyl-L-serine acetate-lyase (adding hydrogen sulfide), EC 2.5.1.65
   H2S + O-Acetyl-L-serine -> Acetate + H+ + L-Cysteine  (cytosol)
   Genes: peg.1475

6. O-Acetyl-L-homoserine acetate-lyase (adding methanethiol), EC 2.5.1.49
   H2S2O3 + O-Acetyl-L-homoserine + trdrd <-> Acetate + Sulfite + Homocysteine + trdox  (cytosol)
   Genes: peg.2206

7. cysteine synthase (Thiosulfate), EC 4.2.99.8
   H2S2O3 + O-Acetyl-L-serine + trdrd <-> Acetate + Sulfite + L-Cysteine + trdox  (cytosol)
   Genes: peg.1475

8. 5-Methyltetrahydropteroyltri-L-glutamate:L-homocysteine, EC 2.1.1.14
   Homocysteine + 5-Methyltetrahydropteroyltri-L-glutamate <-> L-Methionine + Tetrahydropteroyltri-L-glutamate  (cytosol)
   Genes: peg.3182

9. ATP:L-methione S-adenosyltransferase, EC 2.5.1.6
   H2O + ATP + L-Methionine -> Phosphate + PPi + S-Adenosyl-L-methionine  (cytosol)
   Genes: peg.1941

10. 5-Methyltetrahydrofolate:L-homocysteine S-methyltransferase, EC 2.1.1.14
   Homocysteine + 5-Methyltetrahydrofolate <-> L-Methionine + Tetrahydrofolate  (cytosol)
   Genes: peg.1141

11. O-Succinyl-L-homoserine succinate-lyase (adding cysteine), EC 2.5.1.48
   H2S + O-Succinyl-L-homoserine <-> Succinate + H+ + Homocysteine  (cytosol)
   Genes: peg.3061

12. S-Adenosyl-L-homocysteine hydrolase, EC 3.3.1.1
   H2O + S-Adenosyl-homocysteine <-> Homocysteine + Adenosine  (cytosol)
   Genes: peg.2179

13. ATP:L-homoserine O-phosphotransferase, EC 2.7.1.39
   ATP + L-Homoserine <-> ADP + O-Phospho-L-homoserine  (cytosol)
   Genes: (peg.1494) or (peg.3080)

14. Cystathionine L-homocysteine-lyase (deaminating), EC 4.4.1.8
   H2O + Cystathionine -> NH3 + Pyruvate + Homocysteine  (cytosol)
   Genes: peg.2921

15. S-Adenosyl-L-homocysteine homocysteinylribohydrolase, EC 3.2.2.9
   H2O + S-Adenosyl-homocysteine <-> Adenine + S-Ribosylhomocysteine  (cytosol)
   Genes: peg.2852

16. Acetyl-CoA:L-homoserine O-acetyltransferase, EC 2.3.1.31
   Acetyl-CoA + L-Homoserine -> CoA + O-Acetyl-L-homoserine  (cytosol)
   Genes: peg.1292

17. O-Acetyl-L-homoserine acetate-lyase (adding methanethiol), EC 2.5.1.49
   H2S + O-Acetyl-L-homoserine -> Acetate + H+ + Homocysteine  (cytosol)
   Genes: peg.2206